Glycolysis / Gluconeogenesis - Streptococcus pneumoniae JJA (serotype 14)
KEGG pathway sjj00010
Organism: Streptococcus pneumoniae JJA (serotype 14) (Prokaryotes > Bacteria > Bacilli > Streptococcus)
The steps and any description are KEGG's general ones. This genome's genes are matched to them by orthology.
Class: Metabolism > Carbohydrate metabolism

Glycolysis is the process of converting glucose into pyruvate and generating small amounts of ATP (energy) and NADH (reducing power). It is a central pathway that produces important precursor metabolites: six-carbon compounds of glucose-6P and fructose-6P and three-carbon compounds of glycerone-P, glyceraldehyde-3P, glycerate-3P, phosphoenolpyruvate, and pyruvate. Acetyl-CoA, another important precursor metabolite, is produced by oxidative decarboxylation of pyruvate. When the enzyme genes of this pathway are examined in completely sequenced genomes, the reaction steps of three-carbon compounds from glycerone-P to pyruvate form a conserved core module, which is found in almost all organisms and which sometimes contains operon structures in bacterial genomes. Gluconeogenesis is a synthesis pathway of glucose from noncarbohydrate precursors. It is essentially a reversal of glycolysis with minor variations of alternative paths.

## Glycolysis (Embden-Meyerhof pathway), glucose => pyruvate (module M00001, complete in this genome)
1) alpha-D-Glucose => alpha-D-Glucose 6-phosphate. ATP + alpha-D-Glucose <=> ADP + alpha-D-Glucose 6-phosphate (R01786, EC 2.7.1.2). Catalysed by glucokinase: SPJ_0619.
2) alpha-D-Glucose 6-phosphate <=> D-Fructose 6-phosphate (R13199, EC 5.3.1.9). Catalysed by glucose-6-phosphate isomerase: pgi (SPJ_2092).
3) D-Fructose 6-phosphate => D-Fructose 1,6-bisphosphate. ATP + D-Fructose 6-phosphate <=> ADP + D-Fructose 1,6-bisphosphate (R00756, EC 2.7.1.11). Catalysed by 6-phosphofructokinase 1: pfkA (SPJ_0837).
4) D-Fructose 1,6-bisphosphate <=> Glycerone phosphate + D-Glyceraldehyde 3-phosphate (R01068, EC 4.1.2.13). Catalysed by fructose-bisphosphate aldolase, class II: fba (SPJ_0557).
5) Glycerone phosphate <=> D-Glyceraldehyde 3-phosphate. D-Glyceraldehyde 3-phosphate <=> Glycerone phosphate (R01015, EC 5.3.1.1). Catalysed by triosephosphate isomerase (TIM): tpiA (SPJ_1480).
6) D-Glyceraldehyde 3-phosphate <=> 3-Phospho-D-glyceroyl phosphate. D-Glyceraldehyde 3-phosphate + Orthophosphate + NAD+ <=> 3-Phospho-D-glyceroyl phosphate + NADH + H+ (R01061, EC 1.2.1.12). Catalysed by glyceraldehyde 3-phosphate dehydrogenase (phosphorylating): gap (SPJ_2020).
7) 3-Phospho-D-glyceroyl phosphate <=> 3-Phospho-D-glycerate. ATP + 3-Phospho-D-glycerate <=> ADP + 3-Phospho-D-glyceroyl phosphate (R01512, EC 2.7.2.3). Catalysed by phosphoglycerate kinase: pgk (SPJ_0468).
8) 3-Phospho-D-glycerate <=> 2-Phospho-D-glycerate. 2-Phospho-D-glycerate <=> 3-Phospho-D-glycerate (R01518, EC 5.4.2.11). Catalysed by 2,3-bisphosphoglycerate-dependent phosphoglycerate mutase: SPJ_1551.
9) 2-Phospho-D-glycerate <=> Phosphoenolpyruvate. 2-Phospho-D-glycerate <=> Phosphoenolpyruvate + H2O (R00658, EC 4.2.1.11). Catalysed by enolase 1/2/3: eno (SPJ_1066).
10) Phosphoenolpyruvate => Pyruvate. ATP + Pyruvate <=> ADP + Phosphoenolpyruvate (R00200, EC 2.7.1.40). Catalysed by pyruvate kinase: pyk (SPJ_0838).

## Pyruvate oxidation, pyruvate => acetyl-CoA (module M00307, complete in this genome)
1) Pyruvate + Thiamin diphosphate => 2-(alpha-Hydroxyethyl)thiamine diphosphate. Pyruvate + Thiamin diphosphate <=> 2-(alpha-Hydroxyethyl)thiamine diphosphate + CO2 (R00014, EC 1.2.4.1). Catalysed by pyruvate dehydrogenase E1 component subunit alpha: SPJ_1083; pyruvate dehydrogenase E1 component subunit beta: SPJ_1082.
2) 2-(alpha-Hydroxyethyl)thiamine diphosphate + Enzyme N6-(lipoyl)lysine <=> [Dihydrolipoyllysine-residue acetyltransferase] S-acetyldihydrolipoyllysine + Thiamin diphosphate (R03270, EC 1.2.4.1). Catalysed by pyruvate dehydrogenase E1 component subunit alpha: SPJ_1083; pyruvate dehydrogenase E1 component subunit beta: SPJ_1082.
3) [Dihydrolipoyllysine-residue acetyltransferase] S-acetyldihydrolipoyllysine <=> Acetyl-CoA + Enzyme N6-(dihydrolipoyl)lysine. Acetyl-CoA + Enzyme N6-(dihydrolipoyl)lysine <=> CoA + [Dihydrolipoyllysine-residue acetyltransferase] S-acetyldihydrolipoyllysine (R02569, EC 2.3.1.12). Catalysed by pyruvate dehydrogenase E2 component (dihydrolipoyllysine-residue acetyltransferase): SPJ_1081.
- Alternative to steps 1-3: Pyruvate => Acetyl-CoA. Pyruvate + CoA + NAD+ <=> Acetyl-CoA + CO2 + NADH + H+ (R00209, EC 1.2.1.104). Catalysed by pyruvate dehydrogenase E1 component subunit alpha: SPJ_1083; pyruvate dehydrogenase E1 component subunit beta: SPJ_1082; dihydrolipoyl dehydrogenase: lpdA (SPJ_1080); pyruvate dehydrogenase E2 component (dihydrolipoyllysine-residue acetyltransferase): SPJ_1081.
4) Enzyme N6-(dihydrolipoyl)lysine <=> Enzyme N6-(lipoyl)lysine. Enzyme N6-(dihydrolipoyl)lysine + NAD+ <=> Enzyme N6-(lipoyl)lysine + NADH + H+ (R07618, EC 1.8.1.4). Catalysed by dihydrolipoyl dehydrogenase: lpdA.

## Further reactions
- alpha-D-Glucose <=> beta-D-Glucose (R01602, EC 5.1.3.3). Catalysed by aldose 1-epimerase: SPJ_0096.
- beta-D-Glucose => beta-D-Glucose 6-phosphate. ATP + beta-D-Glucose <=> ADP + beta-D-Glucose 6-phosphate (R01600, EC 2.7.1.2). Catalysed by glucokinase: SPJ_0619.
- alpha-D-Glucose 6-phosphate <=> beta-D-Glucose 6-phosphate (R02739, EC 5.3.1.9). Catalysed by glucose-6-phosphate isomerase: pgi.
- alpha-D-Glucose 6-phosphate <=> beta-D-Fructose 6-phosphate (R02740, EC 5.3.1.9). Catalysed by glucose-6-phosphate isomerase: pgi.
- D-Glyceraldehyde 3-phosphate => 3-Phospho-D-glycerate. D-Glyceraldehyde 3-phosphate + NADP+ + H2O <=> 3-Phospho-D-glycerate + NADPH + H+ (R01058, EC 1.2.1.9). Catalysed by glyceraldehyde-3-phosphate dehydrogenase (NADP+): SPJ_1057.
- (S)-Lactate <=> Pyruvate. (S)-Lactate + NAD+ <=> Pyruvate + NADH + H+ (R00703, EC 1.1.1.27). Catalysed by L-lactate dehydrogenase: SPJ_1135.
- Ethanol <=> Acetaldehyde. Ethanol + NAD+ <=> Acetaldehyde + NADH + H+ (R00754, EC 1.1.1.1). Catalysed by acetaldehyde dehydrogenase / alcohol dehydrogenase: SPJ_2031; alcohol dehydrogenase, propanol-preferring: SPJ_0293.
- D-Glucose 1-phosphate <=> alpha-D-Glucose 6-phosphate (R00959, EC 5.4.2.2). Catalysed by phosphoglucomutase: SPJ_1399.
- D-Glucose => alpha-D-Glucose 6-phosphate. Protein N(pi)-phospho-L-histidine + D-Glucose <=> Protein histidine + alpha-D-Glucose 6-phosphate (R02738, EC 2.7.1.199). Catalysed by glucose PTS system EIICB or EIICBA component: SPJ_1578.
- Salicin 6-phosphate => beta-D-Glucose 6-phosphate. Salicin 6-phosphate + H2O <=> Salicyl alcohol + beta-D-Glucose 6-phosphate (R05134, EC 3.2.1.86). Catalysed by 6-phospho-beta-glucosidase: SPJ_0275, SPJ_2027.
- Arbutin 6-phosphate => beta-D-Glucose 6-phosphate. Arbutin 6-phosphate + H2O <=> Hydroquinone + beta-D-Glucose 6-phosphate (R05133, EC 3.2.1.86). Catalysed by 6-phospho-beta-glucosidase: SPJ_0275, SPJ_2027.

## Modules complete in this genome
- Glycolysis, core module involving three-carbon compounds (M00002)
- Glycolysis (Embden-Meyerhof pathway), glucose => pyruvate (M00001)
- Pyruvate oxidation, pyruvate => acetyl-CoA (M00307)
